One subsystem of 1302.83 (emmamglass/Bacterial_Pathogens_GENRE_Database), a genome-scale metabolic model of Streptococcus gordonii: 6 reactions and 4 genes.
The model file names no subsystems; reactions are grouped by the subsystem or pathway that their identifiers have in BiGG, VMH, KEGG or MetaCyc, so a group may be only a fragment of its pathway.
Gene identifiers with a prefix, such as sgo:SGO_0113, appear to be sequence matches in KEGG and can belong to other species.

1. butanal dehydrogenase, EC 1.2.1.10, 1.2.1.57, 1.2.1.87
   Butanal + NAD + CoA ⇌ Butyryl-CoA + NADH + H+  (cytosol)
   Genes: sgo:SGO_0113

2. (R,R)-Butane-2,3-diol:NAD+ oxidoreductase, EC 1.1.1.4
   BDOH + NAD ⇌ ACTN + NADH + H+  (cytosol)
   Genes: ssa:SSA_0572 or sgo:SGO_1096

3. Acetoin:NAD+ oxidoreductase, EC 1.1.1.-, 1.1.1.304, 1.1.1.5
   ACTN + NAD ⇌ DTYL + NADH + H+  (cytosol)
   Genes: sgo:SGO_1096

4. (R)-Acetoin:NAD+ oxidoreductase, EC 1.1.1.303
   (-)-acetoin + NAD ⇌ DTYL + NADH + H+  (cytosol)
   Genes: ssa:SSA_0572 or sgo:SGO_1096

5. (S,S)-Butane-2,3-diol:NAD+ oxidoreductase, EC 1.1.1.76
   (S,S)-2,3-Butanediol + NAD ⇌ NADH + H+ + ACTN  (cytosol)
   Genes: sgo:SGO_1096

6. (S)-2-Hydroxy-2-Methyl-3-Oxobutanoate Carboxy-Lyase, EC 4.1.1.5
   H+ + (2S)-2-hydroxy-2-methyl-3-oxobutanoate → CO2 + (-)-acetoin  (cytosol)
   Genes: sgo:SGO_0853

Subsystem: Butanoate metabolism